Porphyrin and chlorophyll metabolism in Campylobacter hominis ATCC BAA-381
Subsystem of 360107.7 (emmamglass/ProbioticsAndWomensHealth), a genome-scale metabolic model of Campylobacter hominis ATCC BAA-381. It holds 15 reactions and 16 genes.
The model file names no subsystems; reactions are grouped by the subsystem or pathway that their identifiers have in BiGG, VMH, KEGG or MetaCyc, so a group may be only a fragment of its pathway.
Identifiers like kal:KALB_1452 are KEGG genes, often of other species, which seem to stand in for this genome's matching genes.

1. Anaerobic Cobalt Chelatase (rxn37661_c), EC 4.99.1.3
   Co2+ + Sirohydrochlorin <-> 2 H+ + Cobalt-precorrin 2  (cytosol)
   Genes: kal:KALB_1452

2. CobT (rxn38087_c), EC 2.4.2.21
   Dimethylbenzimidazole + Nicotinate ribonucleotide <-> Niacin + alpha-Ribazole 5'-phosphate + H+  (cytosol)
   Genes: haxi:HAALTHF_42550n

3. RXN-10642 (rxn35415_c), EC 4.1.1.37
   UroporphyrinogenI + 4 H+ -> CoproporphyrinogenI + 4 CO2  (cytosol)
   Genes: cha:CHAB381_1268

4. Magnesium-protoporphyrin IX chelatase (rxn38539_c), EC 6.6.1.1
   Mg + Protoporphyrin + H2O + ATP <-> Mg-protoporphyrin IX + ADP + Phosphate + 3 H+  (cytosol)
   Genes: sphi:TS85_22865

5. FCLT (rxn30378_c), EC 4.99.1.1
   Fe2+ + Protoporphyrin <-> Heme + 2 H+  (cytosol)
   Genes: cha:CHAB381_0988

6. S-Adenosyl-L-Methionine:Cobalt-Precorrin-5B (C1)-Methyltransferase (rxn07587_c), EC 2.1.1.195
   Cobalt-precorrin 5B + S-Adenosyl-L-methionine <-> Cobalt-precorrin 6 + S-Adenosyl-homocysteine + H+  (cytosol)
   Genes: fpa:FPR_29210 or pth:PTH_0951

7. adenosylcobyric acid synthase (glutamine-hydrolysing) (rxn03540_c), EC 6.3.5.10
   Adenosyl cobyrinate diamide + 4 H2O + 4 ATP + 4 L-Glutamine <-> Adenosylcobyric acid + 4 ADP + 4 Phosphate + 4 L-Glutamate + 4 H+  (cytosol)
   Genes: dvn:HQ394_03735

8. Adenosylcobinamide-Phosphate Synthase (rxn24142_c), EC 6.3.1.10
   (R)-1-Aminopropan-2-yl phosphate + Adenosylcobyric acid + ATP <-> Adenosyl cobinamide phosphate + ADP + Phosphate + H+  (cytosol)
   Genes: thv:ADU37_CDS17790

9. adenosylcobyric acid:(R)-1-aminopropan-2-ol ligase (ADP-forming) (rxn05054_c), EC 6.3.1.10
   1-Aminopropan-2-ol + ATP + Adenosylcobyric acid <-> Adenosyl cobinamide + ADP + Phosphate + H+  (cytosol)
   Genes: thv:ADU37_CDS17790

10. (S)-4-Amino-5-oxopentanoate 4,5-aminomutase (rxn38136_c), EC 5.4.3.8
   L-Glutamate1-semialdehyde <-> 5-Aminolevulinate  (cytosol)
   Genes: cha:CHAB381_1034

11. 5-Aminolevulinate hydro-lyase(adding 5-aminolevulinate and (rxn28081_c), EC 4.2.1.24
   2 5-Aminolevulinate -> 2 H2O + H+ + Porphobilinogen  (cytosol)
   Genes: cha:CHAB381_1698

12. (4-[2-carboxyethyl]-3-[carboxymethyl]pyrrol-2-yl)methyltransferase (hydrolysing) (rxn30743_c), EC 2.5.1.61, 4.3.1.8
   4 Porphobilinogen + H2O -> 4 NH3 + Hydroxymethylbilane  (cytosol)
   Genes: cha:CHAB381_0899

13. Hydroxymethylbilane hydro-lyase(cyclizing) (rxn31104_c), EC 4.2.1.75
   Hydroxymethylbilane <-> UroporphyrinogenIII + H2O  (cytosol)
   Genes: cha:CHAB381_1483

14. Uroporphyrinogen Iii Decarboxylase (rxn27432_c), EC 4.1.1.37
   4 H+ + UroporphyrinogenIII -> 4 CO2 + CoproporphyrinogenIII  (cytosol)
   Genes: cha:CHAB381_1268

15. Coproporphyrinogen-Iii:S-Adenosyl-L-Methionine Oxidoreductase(Decarboxylating) (rxn32318_c), EC 1.3.98.3, 1.3.99.22
   CoproporphyrinogenIII + 2 S-Adenosyl-L-methionine <-> 2 L-Methionine + ProtoporphyrinogenIX + 2 5'-Deoxyadenosine + 2 CO2  (cytosol)
   Genes: cha:CHAB381_0997 or ccoh:SAMEA4530647_0698 or cha:CHAB381_1695

Genes: kal:KALB_1452, cha:CHAB381_1483, cha:CHAB381_0899, cha:CHAB381_0997, ccoh:SAMEA4530647_0698, cha:CHAB381_1695, haxi:HAALTHF_42550n, cha:CHAB381_1268, sphi:TS85_22865, thv:ADU37_CDS17790, cha:CHAB381_0988, fpa:FPR_29210, pth:PTH_0951, dvn:HQ394_03735, cha:CHAB381_1034, cha:CHAB381_1698